Generated from BioCyc Pathway/Genome Database (bioasp/shogen): pyridine nucleotide cycling (plants)
Organism: an organism or community that the file does not name
3 reactions.
The model file names no subsystems; reactions are grouped by the subsystem or pathway that their identifiers have in BiGG, VMH, KEGG or MetaCyc, so a group may be only a fragment of its pathway.

- H2O: H2O + NAD+: C21H26N7O14P2 => 2 H+: H + beta-nicotinamide D-ribonucleotide: C11H14N2O8P + AMP: C10H12N5O7P in the CCO-CYTOSOL. NAD+ phosphohydrolase, no gene assigned.
- beta-nicotinamide D-ribonucleotide: C11H14N2O8P + H2O: H2O => 1-(beta-D ribofuranosyl)nicotinamide: C11H15N2O5 + phosphate: HO4P in the CCO-CYTOSOL. Nicotinamide ribonucleotide phosphohydrolase, no gene assigned.
- H2O: H2O + beta-nicotinamide D-ribonucleotide: C11H14N2O8P <=> H+: H + D-ribose 5-phosphate: C5H9O8P + nicotinamide: C6H6N2O in the CCO-CYTOSOL. Nicotinamide D-ribonucleotide phosphoribohydrolase, no gene assigned.